Fatty Acid Metabolism in an organism or community that the file does not name
Subsystem of SRR9275368.asm1 (Gibbons-Lab/2021_microbiome_course_data), a genome-scale metabolic model of an organism or community that the file does not name. It holds 20 reactions and 11 genes.
The model file names no subsystems; reactions are grouped by the subsystem or pathway that their identifiers have in BiGG, VMH, KEGG or MetaCyc, so a group may be only a fragment of its pathway.

reaction | equation | compartment | EC | gene rule | PMID
24DECOAR: 2 4 dienoyl CoA reductase | 2 trans 4 cis decadienoyl CoA + H+ + Nicotinamide adenine dinucleotide phosphate - reduced => Trans-Dec-2-enoyl-CoA + Nicotinamide adenine dinucleotide phosphate | cytosol | - | k141_113_28 | -
DESAT18: Stearoyl CoA desaturase  n C180CoA   n C181CoA | H+ + Nicotinamide adenine dinucleotide phosphate - reduced + O2 + Stearoyl-CoA (n-C18:0CoA) => 2 H2O + Nicotinamide adenine dinucleotide phosphate + Octadecenoyl-CoA (n-C18:1CoA) | cytosol | 1.14.19.1 | - | -
FACOAE1829Z12Z: Linoleoyl-CoA hydrolase (18:2(9Z,12Z)) | H2O + Linoleic coenzyme A => Coenzyme A + H+ + Linoleic acid (all cis C18:2) n-6 | cytosol | 3.1.2.2 | k141_114_26 | -
FACOAL141: Fatty acid  CoA ligase  tetradecenoate | ATP + Coenzyme A + Tetradecenoate (n-C14:1) => AMP + Diphosphate + Tetradecenoyl-CoA (n-C14:1CoA) | cytosol | 6.2.1.3 | k141_143_125 or k141_143_130 or k141_143_72 or k141_163_89 | -
HMR_0260: Palmitoyl Coenzyme A Hydrolase | H2O + Vaccenyl coenzyme A => Coenzyme A + H+ + Vaccenic acid | cytosol | - | k141_114_26 | -
MCD: Malonyl-CoA Decarboxylase cytoplasmic | H+ + Malonyl CoA => Acetyl-CoA + CO2 | cytosol | 4.1.1.9 | k141_1_88 and k141_211_2 | -
FAS80_L: Fatty acid synthase  n C80   lumped reaction | Acetyl-CoA + 8 H+ + 3 Malonyl CoA + 6 Nicotinamide adenine dinucleotide phosphate - reduced => 3 CO2 + 4 Coenzyme A + 2 H2O + 6 Nicotinamide adenine dinucleotide phosphate + Octanoate (n-C8:0) | cytosol | 2.3.1.85 | (k141_114_173 and k141_211_1) or (k141_211_1 and k141_300_131) | -
FAS100: Fatty acid synthase  n C100 | 3 H+ + Malonyl CoA + 2 Nicotinamide adenine dinucleotide phosphate - reduced + Octanoate (n-C8:0) => CO2 + Coenzyme A + Decanoate (n-C10:0) + H2O + 2 Nicotinamide adenine dinucleotide phosphate | cytosol | 2.3.1.85 | (k141_114_173 and k141_211_1) or (k141_211_1 and k141_300_131) | -
FAS120: Fatty acid synthase  n C120 | Decanoate (n-C10:0) + 3 H+ + Malonyl CoA + 2 Nicotinamide adenine dinucleotide phosphate - reduced => CO2 + Coenzyme A + Dodecanoate (n-C12:0) + H2O + 2 Nicotinamide adenine dinucleotide phosphate | cytosol | 2.3.1.85 | (k141_114_173 and k141_211_1) or (k141_211_1 and k141_300_131) | -
FAS140: Fatty acid synthase  n C140 | Dodecanoate (n-C12:0) + 3 H+ + Malonyl CoA + 2 Nicotinamide adenine dinucleotide phosphate - reduced => CO2 + Coenzyme A + H2O + 2 Nicotinamide adenine dinucleotide phosphate + Tetradecanoate (n-C14:0) | cytosol | 2.3.1.85 | (k141_114_173 and k141_211_1) or (k141_211_1 and k141_300_131) | -
FAS160: Fatty acid synthase  n C160 | 3 H+ + Malonyl CoA + 2 Nicotinamide adenine dinucleotide phosphate - reduced + Tetradecanoate (n-C14:0) => CO2 + Coenzyme A + H2O + Hexadecanoate (n-C16:0) + 2 Nicotinamide adenine dinucleotide phosphate | cytosol | 2.3.1.85 | (k141_114_173 and k141_211_1) or (k141_211_1 and k141_300_131) | -
FAS180: Fatty acid synthase  n C180 | 3 H+ + Hexadecanoate (n-C16:0) + Malonyl CoA + 2 Nicotinamide adenine dinucleotide phosphate - reduced => CO2 + Coenzyme A + H2O + 2 Nicotinamide adenine dinucleotide phosphate + Octadecanoate (n-C18:0) | cytosol | 2.3.1.85 | (k141_114_173 and k141_211_1) or (k141_211_1 and k141_300_131) | -
FAS181: Fatty acid synthase  n C181 | 4 H+ + Hexadecanoate (n-C16:0) + Malonyl CoA + 3 Nicotinamide adenine dinucleotide phosphate - reduced + O2 => CO2 + Coenzyme A + 3 H2O + 3 Nicotinamide adenine dinucleotide phosphate + Octadecenoate (n-C18:1) | cytosol | - | k141_211_1 and k141_300_131 | -
FAS161: Fatty acid synthase  n C161 | 4 H+ + Malonyl CoA + 3 Nicotinamide adenine dinucleotide phosphate - reduced + O2 + Tetradecanoate (n-C14:0) => CO2 + Coenzyme A + 3 H2O + Hexadecenoate (n-C16:1) + 3 Nicotinamide adenine dinucleotide phosphate | cytosol | - | k141_211_1 and k141_300_131 | -
FAO11 | ATP + 8 Coenzyme A + 6 Flavin adenine dinucleotide oxidized + 7 H2O + Hexadecenoate (n-C16:1) + 7 Nicotinamide adenine dinucleotide => 8 Acetyl-CoA + AMP + 6 Flavin adenine dinucleotide reduced + 7 H+ + 7 Nicotinamide adenine dinucleotide - reduced + Diphosphate | cytosol | - | - | -
HMR_0188: Long-Chain-Fatty-Acid Coenzyme A Ligase | ATP + Coenzyme A + Dodecanoate (n-C12:0) => AMP + Dodecanoyl-CoA (n-C12:0CoA) + Diphosphate | cytosol | - | k141_143_130 or k141_143_72 or k141_163_89 | -
FACOAE50: Fatty acid CoA thioesterase  pentanoate | H2O + Pentanoyl-CoA => Coenzyme A + H+ + Pentanoate | cytosol | - | k141_114_26 | -
FACOAL50i: Fatty acid  CoA ligase  pentanoate | ATP + Coenzyme A + Pentanoate => AMP + Diphosphate + Pentanoyl-CoA | cytosol | - | - | -
FACOAE70: Fatty acid CoA thioesterase  heptanoate | H2O + Heptanoyl-COA => Coenzyme A + H+ + Heptanoate | cytosol | - | k141_114_26 | -
FACOAL_70_c: Acyl-CoA synthetase (7:0) | ATP + Coenzyme A + Heptanoate => AMP + Heptanoyl-COA + Diphosphate | cytosol | - | k141_143_125 or k141_163_89 | -